One subsystem of Lactobacillus crispatus ST1 (Tjmoutinho/Lactobacillus), a genome-scale metabolic model of Lactobacillus crispatus ST1: 7 reactions and 2 genes.
The model file names no subsystems; reactions are grouped by the subsystem or pathway that their identifiers have in BiGG, VMH, KEGG or MetaCyc, so a group may be only a fragment of its pathway.

- H2O + NAD + 3-Methylsalicylaldehyde <-> NADH + 2 H+ + 3-Methylsalicylate in the cytosol. rxn04723 (EC 1.2.1.-), encoded by 748671_._3_._peg_._857.
- NAD + (2-Naphthyl)methanol <-> NADH + H+ + 2-Naphthaldehyde in the cytosol. (2-naphthyl)methanol:NAD+ oxidoreductase (EC 1.1.1.1), encoded by 748671_._3_._peg_._445.
- H2O + NAD + 2-Naphthaldehyde <-> NADH + 2 H+ + 2-Naphthoic acid in the cytosol. rxn04737 (EC 1.2.1.-), encoded by 748671_._3_._peg_._857.
- H2O + NAD + Salicylaldehyde <-> NADH + 2 H+ + SALC in the cytosol. salicylaldehyde:NAD+ oxidoreductase (EC 1.2.1.-, 1.2.1.65), encoded by 748671_._3_._peg_._857.
- NAD + 1-Naphthalenemethanol <-> NADH + H+ + 1-Naphthaldehyde in the cytosol. 1-hydroxymethylnaphthalene:NAD+ oxidoreductase (EC 1.1.1.1), encoded by 748671_._3_._peg_._445.
- H2O + NAD + 1-Naphthaldehyde <-> NADH + 2 H+ + 1-Naphthoic acid in the cytosol. rxn04727 (EC 1.2.1.-), encoded by 748671_._3_._peg_._857.
- H2O + NAD + 4-Hydroxymethylsalicylaldehyde <-> NADH + 2 H+ + 4-Hydroxymethylsalicylate in the cytosol. rxn04744 (EC 1.2.1.-), encoded by 748671_._3_._peg_._857.

Genes: 748671_._3_._peg_._857, 748671_._3_._peg_._445

Subsystem: Naphthalene degradation